Transport in an organism or community that the file does not name (part 2 of 4)
Subsystem of model_updatedBiggDatabase (BioSystemsUM/bit-analysis), a genome-scale metabolic model of an organism or community that the file does not name. It holds 559 reactions and 92 genes.
The model file names no subsystems; reactions are grouped by the subsystem or pathway that their identifiers have in BiGG, VMH, KEGG or MetaCyc, so a group may be only a fragment of its pathway.

reaction | equation | compartment | EC | gene rule | PMID
FECRMUtpp__cytop: fecrm un c+h p→h c+fecrm un p | fecrm un c Ferrichrome minus Fe(III) [cytosol] + h p H+ [periplasm] => h c H+ [cytosol] + fecrm un p Ferrichrome minus Fe(III) [periplasm] | several | - | - | -
ARBTNtpp__cytop: arbtn c+h p→h c+arbtn p | arbtn c Aerobactin minus Fe3 [cytosol] + h p H+ [periplasm] => h c H+ [cytosol] + arbtn p Aerobactin minus Fe3 [periplasm] | several | - | - | -
SELtpp__cytop: 2.0h p+sel p→2.0h c+sel c | sel p Selenate [periplasm] + 2 h p H+ [periplasm] => 2 h c H+ [cytosol] + sel c Selenate [cytosol] | several | - | NP_218298 and NP_216867 and NP_217874 and NP_217370 | -
FEOXAMUtpp__cytop: feoxam un c+h p→h c+feoxam un p | h p H+ [periplasm] + feoxam un c Ferroxamine minus Fe(3) [cytosol] => h c H+ [cytosol] + feoxam un p Ferroxamine minus Fe(3) [periplasm] | several | - | - | -
MALt2_2pp__cytop: 2.0h p+mal L p→2.0h c+mal L c | 2 h p H+ [periplasm] + mal L p L-Malate [periplasm] => 2 h c H+ [cytosol] + mal L c L-Malate [cytosol] | several | - | NP_215015 | -
MALt3pp__cytop: mal L c+h p→h c+mal L p | mal L c L-Malate [cytosol] + h p H+ [periplasm] => h c H+ [cytosol] + mal L p L-Malate [periplasm] | several | - | - | -
MAL_Ltx__cytop: mal L x⇌mal L c | mal L x L-Malate [peroxisome/glyoxysome] <=> mal L c L-Malate [cytosol] | several | - | - | -
DICtm__cytop: mal L c+succ m⇌succ c+mal L m | succ m Succinate [mitochondria] + mal L c L-Malate [cytosol] <=> succ c Succinate [cytosol] + mal L m L-Malate [mitochondria] | several | - | - | -
CITt7pp__cytop: succ c+cit p→cit c+succ p | cit p Citrate [periplasm] + succ c Succinate [cytosol] => succ p Succinate [periplasm] + cit c Citrate [cytosol] | several | - | - | -
CITt3pp__cytop: cit c+h p→h c+cit p | h p H+ [periplasm] + cit c Citrate [cytosol] => h c H+ [cytosol] + cit p Citrate [periplasm] | several | - | - | -
SUCCt2_2pp__cytop: 2.0h p+succ p→2.0h c+succ c | succ p Succinate [periplasm] + 2 h p H+ [periplasm] => 2 h c H+ [cytosol] + succ c Succinate [cytosol] | several | - | NP_215015 | -
SUCCtp__cytop: succ c⇌succ x | succ c Succinate [cytosol] <=> succ x Succinate [peroxisome/glyoxysome] | several | - | - | -
SUCCt3pp__cytop: succ c+h p→h c+succ p | succ c Succinate [cytosol] + h p H+ [periplasm] => h c H+ [cytosol] + succ p Succinate [periplasm] | several | - | - | -
PSCLYSt2pp__cytop: h p+psclys p→h c+psclys c | psclys p Psicoselysine [periplasm] + h p H+ [periplasm] => h c H+ [cytosol] + psclys c Psicoselysine [cytosol] | several | - | - | -
GLYBt2pp_copy1__cytop: glyb p+h p→glyb c+h c | glyb p Glycine betaine [periplasm] + h p H+ [periplasm] => h c H+ [cytosol] + glyb c Glycine betaine [cytosol] | several | - | NP_215057 | -
FE3HOXUtpp__cytop: fe3hox un p+h p→h c+fe3hox un e | fe3hox un p Fe(III)hydoxamate, unloaded [periplasm] + h p H+ [periplasm] => h c H+ [cytosol] + fe3hox un e Fe(III)hydoxamate, unloaded [extracellular space] | several | - | - | -
EX_fe3hox_un_e__cytop: fe3hox un e⇌ | fe3hox un e Fe(III)hydoxamate, unloaded [extracellular space] => fe3hox_un_e_Fe(III)hydoxamate, unloaded_C9H18O6N3 [outside] | several | - | - | -
DSERt2pp__cytop: h p+ser D p→h c+ser D c | ser D p D-Serine [periplasm] + h p H+ [periplasm] => h c H+ [cytosol] + ser D c D-Serine [cytosol] | several | - | NP_214721 or NP_214761 or NP_216252 or NP_218219 | -
CA2t3pp__cytop: ca2 c+h p→h c+ca2 p | ca2 c Calcium [cytosol] + h p H+ [periplasm] => h c H+ [cytosol] + ca2 p Calcium [periplasm] | several | - | YP_177924 | -
LCTSt3ipp__cytop: lcts c+h p→h c+lcts p | lcts c Lactose C12H22O11 [cytosol] + h p H+ [periplasm] => h c H+ [cytosol] + lcts p Lactose C12H22O11 [periplasm] | several | - | NP_216253 | -
MMETt2pp__cytop: h p+mmet p→h c+mmet c | h p H+ [periplasm] + mmet p S-Methyl-L-methionine [periplasm] => mmet c S-Methyl-L-methionine [cytosol] + h c H+ [cytosol] | several | - | NP_218001 or NP_214721 or NP_216252 or NP_218219 | -
MALDt2_2pp__cytop: 2.0h p+mal D p→2.0h c+mal D c | mal D p D-Malate [periplasm] + 2 h p H+ [periplasm] => 2 h c H+ [cytosol] + mal D c D-Malate [cytosol] | several | - | NP_215015 | -
SKMt2pp__cytop: h p+skm p→h c+skm c | skm p Shikimate [periplasm] + h p H+ [periplasm] => h c H+ [cytosol] + skm c Shikimate [cytosol] | several | - | NP_215057 | -
MNabc_1__cytop: atp c+h2o c+mn2 p→adp c+h c+mn2 c+pi c | mn2 p Manganese [periplasm] + atp c ATP C10H12N5O13P3 [cytosol] + h2o c H2O H2O [cytosol] => pi c Phosphate [cytosol] + adp c ADP C10H12N5O10P2 [cytosol] + h c H+ [cytosol] + mn2 c Manganese [cytosol] | several | 3.6.3.35 | - | -
VALt5m__cytop: val L c⇌val L m | val L c L-Valine [cytosol] <=> val L m L-Valine [mitochondria] | several | - | - | -
NO3t7pp__cytop: no2 c+no3 p→no3 c+no2 p | no3 p Nitrate [periplasm] + no2 c Nitrite [cytosol] => no2 p Nitrite [periplasm] + no3 c Nitrate [cytosol] | several | - | NP_217767 or YP_004837058 or NP_217301 | -
LEUt5m__cytop: leu L c⇌leu L m | leu L c L-Leucine [cytosol] <=> leu L m L-Leucine [mitochondria] | several | - | - | -
EX_thym_e__cytop: thym_e⇌ | thym e Thymine C5H6N2O2 [extracellular space] => thym_e_Thymine C5H6N2O2_C5H6N2O2 [outside] | several | - | - | -
MSO3abcpp__cytop: atp c+h2o c+mso3 p→adp c+h c+mso3 c+pi c | mso3 p Methanesulfonate [periplasm] + atp c ATP C10H12N5O13P3 [cytosol] + h2o c H2O H2O [cytosol] => pi c Phosphate [cytosol] + adp c ADP C10H12N5O10P2 [cytosol] + h c H+ [cytosol] + mso3 c Methanesulfonate [cytosol] | several | - | - | -
GTPtn__cytop: gtp c⇌gtp n | gtp c GTP C10H12N5O14P3 [cytosol] <=> gtp n GTP C10H12N5O14P3 [nucleus] | several | - | - | -
PGP140abcpp__cytop: atp c+h2o c+pgp140 c→adp c+h c+pi c+pgp140 p | pgp140 c Phosphatidylglycerophosphate (ditetradecanoyl, n-C14:0) [cytosol] + atp c ATP C10H12N5O13P3 [cytosol] + h2o c H2O H2O [cytosol] => pi c Phosphate [cytosol] + adp c ADP C10H12N5O10P2 [cytosol] + h c H+ [cytosol] + pgp140 p Phosphatidylglycerophosphate (ditetradecanoyl, n-C14:0) [periplasm] | several | - | NP_217454 | -
EX_3gmp_e__cytop: 3gmp_e⇌ | 3gmp e Guanosine 3 phosphate C10H12N5O8P [extracellular space] => 3gmp_e_Guanosine 3 phosphate C10H12N5O8P_C10H12N5O8P [outside] | several | - | - | -
EX_fe3dhbzs3_e__cytop: fe3dhbzs3_e⇌ | fe3dhbzs3 e 2-3-dihydroxybenzoylserine trimer-Fe-III [extracellular space] => fe3dhbzs3_e_2-3-dihydroxybenzoylserine trimer-Fe-III_C30FeH29N3O16 [outside] | several | - | - | -
AMPtr__cytop: amp c⇌amp r | amp c AMP C10H12N5O7P [cytosol] <=> amp r AMP C10H12N5O7P [endoplasmic reticulum] | several | - | - | -
PGP120abcpp__cytop: atp c+h2o c+pgp120 c→adp c+h c+pi c+pgp120 p | pgp120 c Phosphatidylglycerophosphate (didodecanoyl, n-C12:0) [cytosol] + atp c ATP C10H12N5O13P3 [cytosol] + h2o c H2O H2O [cytosol] => pi c Phosphate [cytosol] + adp c ADP C10H12N5O10P2 [cytosol] + h c H+ [cytosol] + pgp120 p Phosphatidylglycerophosphate (didodecanoyl, n-C12:0) [periplasm] | several | - | NP_217454 | -
NACt__cytop: nac e⇌nac c | nac e Nicotinate [extracellular space] <=> nac c Nicotinate [cytosol] | several | - | - | -
METSOX2abcpp__cytop: atp c+h2o c+metsox R L p→adp c+h c+metsox R L c+pi c | metsox R L p L-methionine-R-sulfoxide [periplasm] + atp c ATP C10H12N5O13P3 [cytosol] + h2o c H2O H2O [cytosol] => pi c Phosphate [cytosol] + adp c ADP C10H12N5O10P2 [cytosol] + h c H+ [cytosol] + metsox R L c L-methionine-R-sulfoxide [cytosol] | several | - | - | -
FECRMabcpp__cytop: atp c+h2o c+fecrm p→adp c+fecrm c+h c+pi c | fecrm p Ferrichrome [periplasm] + atp c ATP C10H12N5O13P3 [cytosol] + h2o c H2O H2O [cytosol] => pi c Phosphate [cytosol] + adp c ADP C10H12N5O10P2 [cytosol] + h c H+ [cytosol] + fecrm c Ferrichrome [cytosol] | several | 3.6.3.34 | - | -
13DPGtg__cytop: 13dpg x→13dpg c | 13dpg_x_3-Phospho-D-glyceroyl phosphate [peroxisome/glyoxysome] => 13dpg c 3-Phospho-D-glyceroyl phosphate [cytosol] | several | - | - | -
EX_gthrd_e__cytop: gthrd_e⇌ | gthrd e Reduced glutathione [extracellular space] => gthrd_e_Reduced glutathione_C10H16N3O6S [outside] | several | - | - | -
PROabc__cytop: atp c+h2o c+pro L e→adp c+h c+pi c+pro L c | pro L e L-Proline [extracellular space] + atp c ATP C10H12N5O13P3 [cytosol] + h2o c H2O H2O [cytosol] => pi c Phosphate [cytosol] + adp c ADP C10H12N5O10P2 [cytosol] + h c H+ [cytosol] + pro L c L-Proline [cytosol] | several | - | - | -
GLCBt__cytop: b D glucose e→b D glucose c | b_D_glucose_e_B DASH D DASH glucose c [extracellular space] => b_D_glucose_c_B DASH D DASH glucose c [cytosol] | several | - | - | -
GLCBtg__cytop: b D glucose c⇌b D glucose x | b_D_glucose_c_B DASH D DASH glucose c [cytosol] <=> b_D_glucose_x_B DASH D DASH glucose c [peroxisome/glyoxysome] | several | - | - | -
4PEPTabcpp__cytop: atp c+h2o c+LalaDgluMdapDala p→LalaDgluMdapDala c+adp c+h c+pi c | LalaDgluMdapDala p L-alanine-D-glutamate-meso-2,6-diaminoheptanedioate-D-alanine [periplasm] + atp c ATP C10H12N5O13P3 [cytosol] + h2o c H2O H2O [cytosol] => pi c Phosphate [cytosol] + adp c ADP C10H12N5O10P2 [cytosol] + h c H+ [cytosol] + LalaDgluMdapDala c L-alanine-D-glutamate-meso-2,6-diaminoheptanedioate-D-alanine [cytosol] | several | - | - | -
ACOLIPAabctex__cytop: atp c+h2o c+acolipa p→adp c+h c+pi c+acolipa e | acolipa p 4-Amino-4-deoxy-L-arabinose modified core oligosaccharide lipid A [periplasm] + atp c ATP C10H12N5O13P3 [cytosol] + h2o c H2O H2O [cytosol] => pi c Phosphate [cytosol] + adp c ADP C10H12N5O10P2 [cytosol] + h c H+ [cytosol] + acolipa e 4-Amino-4-deoxy-L-arabinose modified core oligosaccharide lipid A [extracellular space] | several | - | - | -
EX_acolipa_e__cytop: acolipa_e⇌ | acolipa e 4-Amino-4-deoxy-L-arabinose modified core oligosaccharide lipid A [extracellular space] => acolipa_e_4-Amino-4-deoxy-L-arabinose modified core oligosaccharide lipid A_C181H314N3O103P4 [outside] | several | - | - | -
EX_dmso_e__cytop: dmso_e⇌ | dmso e Dimethyl sulfoxide [extracellular space] => dmso_e_Dimethyl sulfoxide_C2H6OS [outside] | several | - | - | -
TRPDRDtn__cytop: trpdrd c⇌trpdrd n | trpdrd c Reduced tryparedoxin XH2 [cytosol] <=> trpdrd n Reduced tryparedoxin XH2 [nucleus] | several | - | - | -
12DGRter__cytop: 12dgr LM c⇌12dgr LM r | 12dgr LM c 1 2 Diacylglycerol L major C3840H6924O500 [cytosol] <=> 12dgr LM r 1 2 Diacylglycerol L major C3840H6924O500 [endoplasmic reticulum] | several | - | - | -
TUNGSabcpp__cytop: atp c+h2o c+tungs p→adp c+h c+pi c+tungs c | tungs p Tungstate [periplasm] + atp c ATP C10H12N5O13P3 [cytosol] + h2o c H2O H2O [cytosol] => pi c Phosphate [cytosol] + adp c ADP C10H12N5O10P2 [cytosol] + h c H+ [cytosol] + tungs c Tungstate [cytosol] | several | 3.6.3.55 | - | -
G3PIabcpp__cytop: atp c+h2o c+g3pi p→adp c+g3pi c+h c+pi c | atp c ATP C10H12N5O13P3 [cytosol] + h2o c H2O H2O [cytosol] + g3pi p Sn-Glycero-3-phospho-1-inositol [periplasm] => pi c Phosphate [cytosol] + adp c ADP C10H12N5O10P2 [cytosol] + h c H+ [cytosol] + g3pi c Sn-Glycero-3-phospho-1-inositol [cytosol] | several | - | NP_218174 and NP_217161 and NP_218383 and NP_215788 and NP_214775 and NP_215715 and NP_217914 and NP_218254 and NP_216073 and NP_217370 and NP_217926 and NP_217173 | -
TARTRtpp__cytop: tartr L p⇌tartr L c | tartr L p L-tartrate [periplasm] <=> tartr L c L-tartrate [cytosol] | several | - | - | -
EX_3ump_e__cytop: 3ump_e⇌ | 3ump e 3 UMP C9H11N2O9P [extracellular space] => 3ump_e_3 UMP C9H11N2O9P_C9H11N2O9P [outside] | several | - | - | -
CBIuabcpp__cytop: atp c+h2o c+cbi p→adp c+cbi c+h c+pi c | cbi p Cobinamide [periplasm] + atp c ATP C10H12N5O13P3 [cytosol] + h2o c H2O H2O [cytosol] => pi c Phosphate [cytosol] + adp c ADP C10H12N5O10P2 [cytosol] + h c H+ [cytosol] + cbi c Cobinamide [cytosol] | several | 3.6.3.33 | - | -
EX_fe3_e__cytop: fe3_e⇌ | fe3 e Iron (Fe3+) [extracellular space] <=> fe3_e_Iron (Fe3+)_Fe [outside] | several | - | - | -
GALabcpp__cytop: atp c+h2o c+gal p→adp c+gal c+h c+pi c | gal p D-Galactose [periplasm] + atp c ATP C10H12N5O13P3 [cytosol] + h2o c H2O H2O [cytosol] => pi c Phosphate [cytosol] + adp c ADP C10H12N5O10P2 [cytosol] + h c H+ [cytosol] + gal c D-Galactose [cytosol] | several | 3.6.3.17 | - | -
DTTPtn__cytop: dttp c⇌dttp n | dttp c DTTP C10H13N2O14P3 [cytosol] <=> dttp n DTTP C10H13N2O14P3 [nucleus] | several | - | - | -
CELLBabc__cytop: atp c+h2o c+cellb e→adp c+h c+pi c+cellb c | cellb e Cellobiose [extracellular space] + atp c ATP C10H12N5O13P3 [cytosol] + h2o c H2O H2O [cytosol] => pi c Phosphate [cytosol] + adp c ADP C10H12N5O10P2 [cytosol] + h c H+ [cytosol] + cellb c Cellobiose [cytosol] | several | - | - | -
SULabcpp__cytop: atp c+h2o c+so4 p→adp c+h c+pi c+so4 c | so4 p Sulfate [periplasm] + atp c ATP C10H12N5O13P3 [cytosol] + h2o c H2O H2O [cytosol] => pi c Phosphate [cytosol] + adp c ADP C10H12N5O10P2 [cytosol] + h c H+ [cytosol] + so4 c Sulfate [cytosol] | several | 3.6.3.25 | NP_218298 and NP_216867 and NP_217874 and NP_217370 | -
UDPtn__cytop: udp c⇌udp n | udp c UDP C9H11N2O12P2 [cytosol] <=> udp n UDP C9H11N2O12P2 [nucleus] | several | - | - | -
EX_glyc3p_e__cytop: glyc3p_e⇌ | glyc3p e Glycerol 3-phosphate [extracellular space] => glyc3p_e_Glycerol 3-phosphate_C3H7O6P [outside] | several | - | - | -
12DGR140tipp__cytop: 12dgr140 p→12dgr140 c | 12dgr140 p 1,2-Diacyl-sn-glycerol (ditetradecanoyl, n-C14:0) [periplasm] => 12dgr140 c 1,2-Diacyl-sn-glycerol (ditetradecanoyl, n-C14:0) [cytosol] | several | - | - | -
EX_arbt_e__cytop: arbt_e⇌ | arbt e Arbutin C12H16O7 [extracellular space] => arbt_e_Arbutin C12H16O7_C12H16O7 [outside] | several | - | - | -
MINOHPtexi__cytop: minohp e→minohp p | minohp e Myo-Inositol hexakisphosphate [extracellular space] => minohp p Myo-Inositol hexakisphosphate [periplasm] | several | - | - | -
12DGR180tipp__cytop: 12dgr180 p→12dgr180 c | 12dgr180 p 1,2-Diacyl-sn-glycerol (dioctadecanoyl, n-C18:0) [periplasm] => 12dgr180 c 1,2-Diacyl-sn-glycerol (dioctadecanoyl, n-C18:0) [cytosol] | several | - | - | -
UDPGtg__cytop: udpg c⇌udpg x | udpg c UDPglucose [cytosol] <=> udpg x UDPglucose [peroxisome/glyoxysome] | several | - | - | -
G3PEabcpp__cytop: atp c+h2o c+g3pe p→adp c+g3pe c+h c+pi c | atp c ATP C10H12N5O13P3 [cytosol] + h2o c H2O H2O [cytosol] + g3pe p Sn-Glycero-3-phosphoethanolamine [periplasm] => pi c Phosphate [cytosol] + adp c ADP C10H12N5O10P2 [cytosol] + h c H+ [cytosol] + g3pe c Sn-Glycero-3-phosphoethanolamine [cytosol] | several | - | NP_218174 and NP_217161 and NP_218383 and NP_215788 and NP_214775 and NP_215715 and NP_217914 and NP_218254 and NP_216073 and NP_217370 and NP_217926 and NP_217173 | -
EX_halipa_e__cytop: halipa_e⇌ | halipa e Hepta-acylated KDO(2)-lipid (A) [extracellular space] => halipa_e_Hepta-acylated KDO(2)-lipid (A)_C126H226N2O40P2 [outside] | several | - | - | -
MALTHXabcpp__cytop: atp c+h2o c+malthx p→adp c+h c+malthx c+pi c | malthx p Maltohexaose [periplasm] + atp c ATP C10H12N5O13P3 [cytosol] + h2o c H2O H2O [cytosol] => pi c Phosphate [cytosol] + adp c ADP C10H12N5O10P2 [cytosol] + h c H+ [cytosol] + malthx c Maltohexaose [cytosol] | several | - | - | -
EX_ppa_e__cytop: ppa_e⇌ | ppa e Propionate (n-C3:0) [extracellular space] => ppa_e_Propionate (n-C3:0)_C3H5O2 [outside] | several | - | - | -
EX_glyc2p_e__cytop: glyc2p_e⇌ | glyc2p e Glycerol 2-phosphate [extracellular space] => glyc2p_e_Glycerol 2-phosphate_C3H7O6P [outside] | several | - | - | -
CYSDabcpp__cytop: atp c+h2o c+cys D p→adp c+cys D c+h c+pi c | cys D p D-Cysteine [periplasm] + atp c ATP C10H12N5O13P3 [cytosol] + h2o c H2O H2O [cytosol] => pi c Phosphate [cytosol] + adp c ADP C10H12N5O10P2 [cytosol] + h c H+ [cytosol] + cys D c D-Cysteine [cytosol] | several | - | - | -
CA2abc__cytop: atp c+h2o c+ca2 e→adp c+ca2 c+h c+pi c | ca2 e Calcium [extracellular space] + atp c ATP C10H12N5O13P3 [cytosol] + h2o c H2O H2O [cytosol] => pi c Phosphate [cytosol] + adp c ADP C10H12N5O10P2 [cytosol] + h c H+ [cytosol] + ca2 c Calcium [cytosol] | several | 3.6.3.8 | NP_216848 | -
EX_kokdolipidA_e__cytop: kokdolipidA_e⇌ | kokdolipidA e KO-KDO-LIPID A [extracellular space] => kokdolipidA_e_KO-KDO-LIPID A_C110H196N2O40P2 [outside] | several | - | - | -
PG161abcpp__cytop: atp c+h2o c+pg161 c→adp c+h c+pi c+pg161 p | pg161 c Phosphatidylglycerol (dihexadec-9-enoyl, n-C16:1) [cytosol] + atp c ATP C10H12N5O13P3 [cytosol] + h2o c H2O H2O [cytosol] => pi c Phosphate [cytosol] + adp c ADP C10H12N5O10P2 [cytosol] + pg161 p Phosphatidylglycerol (dihexadec-9-enoyl, n-C16:1) [periplasm] + h c H+ [cytosol] | several | - | NP_217454 | -
EX_sucr_e__cytop: sucr_e⇌ | sucr e Sucrose C12H22O11 [extracellular space] => sucr_e_Sucrose C12H22O11_C12H22O11 [outside] | several | - | - | -
EX_2pg_e__cytop: 2pg_e⇌ | 2pg e D-Glycerate 2-phosphate [extracellular space] => 2pg_e_D-Glycerate 2-phosphate_C3H4O7P [outside] | several | - | - | -
H2Ot__cytop: h2o e⇌h2o c | h2o e H2O H2O [extracellular space] <=> h2o c H2O H2O [cytosol] | several | - | - | -
EX_raffin_e__cytop: raffin_e⇌ | raffin e Raffinose C18H32O16 [extracellular space] => raffin_e_Raffinose C18H32O16_C18H32O16 [outside] | several | - | - | -
RU5PLtg__cytop: ru5p L c⇌ru5p L x | ru5p L c L-Ribulose 5-phosphate [cytosol] <=> ru5p__L_x_L-Ribulose 5-phosphate [peroxisome/glyoxysome] | several | - | - | -
EX_n2o_e__cytop: n2o_e⇌ | n2o e Nitrous oxide [extracellular space] => n2o_e_Nitrous oxide_N2O [outside] | several | - | - | -
HG2abcpp__cytop: atp c+h2o c+hg2 c→adp c+h c+pi c+hg2 p | atp c ATP C10H12N5O13P3 [cytosol] + h2o c H2O H2O [cytosol] + hg2 c Mercury charged 2 Hg [cytosol] => pi c Phosphate [cytosol] + adp c ADP C10H12N5O10P2 [cytosol] + h c H+ [cytosol] + hg2 p Mercury charged 2 Hg [periplasm] | several | - | NP_217460 or NP_218162 or YP_177889 or NP_215397 or NP_215699 or NP_215778 | -
3MGCOAtm__cytop: 3mgcoa c⇌3mgcoa m | 3mgcoa c 3-Methylglutaconyl-CoA [cytosol] <=> 3mgcoa m 3-Methylglutaconyl-CoA [mitochondria] | several | - | - | -
CPGNabcpp__cytop: atp c+h2o c+cpgn p→adp c+cpgn c+h c+pi c | cpgn p Coprogen [periplasm] + atp c ATP C10H12N5O13P3 [cytosol] + h2o c H2O H2O [cytosol] => pi c Phosphate [cytosol] + adp c ADP C10H12N5O10P2 [cytosol] + h c H+ [cytosol] + cpgn c Coprogen [cytosol] | several | - | - | -
PROt2r_copy1__cytop: h e+pro L e→h c+pro L c | pro L e L-Proline [extracellular space] + h e H+ [extracellular space] => h c H+ [cytosol] + pro L c L-Proline [cytosol] | several | - | - | -
DMSOR1pp__cytop: mql8 c+dmso p→mqn8 c+dms p+h2o p | mql8 c Menaquinol 8 [cytosol] + dmso p Dimethyl sulfoxide [periplasm] => dms p Dimethyl sulfide [periplasm] + mqn8 c Menaquinone 8 [cytosol] + h2o p H2O H2O [periplasm] | several | - | - | -
EX_6apa_e__cytop: 6apa_e⇌ | 6apa e 6 Aminopenicillanic acid C8H12N2O3S [extracellular space] => 6apa_e_6 Aminopenicillanic acid C8H12N2O3S_C8H12N2O3S [outside] | several | - | - | -
PA120abcpp__cytop: atp c+h2o c+pa120 c→adp c+h c+pi c+pa120 p | pa120 c 1,2-didodecanoyl-sn-glycerol 3-phosphate [cytosol] + atp c ATP C10H12N5O13P3 [cytosol] + h2o c H2O H2O [cytosol] => pi c Phosphate [cytosol] + adp c ADP C10H12N5O10P2 [cytosol] + h c H+ [cytosol] + pa120 p 1,2-didodecanoyl-sn-glycerol 3-phosphate [periplasm] | several | - | NP_217454 | -
HMGCOAtx__cytop: hmgcoa c⇌hmgcoa x | hmgcoa c Hydroxymethylglutaryl CoA C27H39N7O20P3S [cytosol] <=> hmgcoa x Hydroxymethylglutaryl CoA C27H39N7O20P3S [peroxisome/glyoxysome] | several | - | - | -
EX_hxa_e__cytop: hxa_e⇌ | hxa e Hexanoate (n-C6:0) [extracellular space] => hxa_e_Hexanoate (n-C6:0)_C6H11O2 [outside] | several | - | - | -
EX_feoxam_e__cytop: feoxam_e⇌ | feoxam e Generic ferrioxamine-Fe-III [extracellular space] => feoxam_e_Generic ferrioxamine-Fe-III_C25H46FeN6O8 [outside] | several | - | - | -
FEOXAMabcpp__cytop: atp c+h2o c+feoxam p→adp c+feoxam c+h c+pi c | feoxam p Generic ferrioxamine-Fe-III [periplasm] + atp c ATP C10H12N5O13P3 [cytosol] + h2o c H2O H2O [cytosol] => pi c Phosphate [cytosol] + adp c ADP C10H12N5O10P2 [cytosol] + h c H+ [cytosol] + feoxam c Generic ferrioxamine-Fe-III [cytosol] | several | - | - | -
ASO3t8pp__cytop: aso3 c+atp c+h2o c→adp c+h c+pi c+aso3 p | aso3 c Arsenite [cytosol] + atp c ATP C10H12N5O13P3 [cytosol] + h2o c H2O H2O [cytosol] => pi c Phosphate [cytosol] + adp c ADP C10H12N5O10P2 [cytosol] + h c H+ [cytosol] + aso3 p Arsenite [periplasm] | several | 3.6.3.16 | NP_216891 or NP_217252 | -
G3PSabcpp__cytop: atp c+h2o c+g3ps p→adp c+g3ps c+h c+pi c | g3ps p Glycerophosphoserine [periplasm] + atp c ATP C10H12N5O13P3 [cytosol] + h2o c H2O H2O [cytosol] => pi c Phosphate [cytosol] + adp c ADP C10H12N5O10P2 [cytosol] + g3ps c Glycerophosphoserine [cytosol] + h c H+ [cytosol] | several | - | NP_218174 and NP_217161 and NP_218383 and NP_215788 and NP_214775 and NP_215715 and NP_217914 and NP_218254 and NP_216073 and NP_217370 and NP_217926 and NP_217173 | -
HMR_9680__cytop: oaa x⇌oaa c | oaa x Oxaloacetate [peroxisome/glyoxysome] <=> oaa c Oxaloacetate [cytosol] | several | - | - | -
OAtm1__cytop: oaa c⇌oaa m | oaa c Oxaloacetate [cytosol] <=> oaa m Oxaloacetate [mitochondria] | several | - | - | -
CU1abcpp__cytop: atp c+cu c+h2o c→adp c+h c+pi c+cu p | cu c Cu+ [cytosol] + atp c ATP C10H12N5O13P3 [cytosol] + h2o c H2O H2O [cytosol] => pi c Phosphate [cytosol] + adp c ADP C10H12N5O10P2 [cytosol] + h c H+ [cytosol] + cu p Cu+ [periplasm] | several | 3.6.3.54 | YP_177889 or NP_215397 | -
EX_acgal1p_e__cytop: acgal1p_e⇌ | acgal1p e N-Acetyl-D-galactosamine 1-phosphate [extracellular space] => acgal1p_e_N-Acetyl-D-galactosamine 1-phosphate_C8H14NO9P [outside] | several | - | - | -
PG141abcpp__cytop: atp c+h2o c+pg141 c→adp c+h c+pi c+pg141 p | pg141 c Phosphatidylglycerol (ditetradec-7-enoyl, n-C14:1) [cytosol] + atp c ATP C10H12N5O13P3 [cytosol] + h2o c H2O H2O [cytosol] => pi c Phosphate [cytosol] + adp c ADP C10H12N5O10P2 [cytosol] + h c H+ [cytosol] + pg141 p Phosphatidylglycerol (ditetradec-7-enoyl, n-C14:1) [periplasm] | several | - | NP_217454 | -
EX_nmn_e__cytop: nmn_e⇌ | nmn e NMN C11H14N2O8P [extracellular space] => nmn_e_NMN C11H14N2O8P_C11H14N2O8P [outside] | several | - | - | -
NMNt7pp__cytop: h2o c+nmn p→h c+ncam c+r5p c | nmn p NMN C11H14N2O8P [periplasm] + h2o c H2O H2O [cytosol] => ncam c Nicotinamide [cytosol] + r5p c Alpha-D-Ribose 5-phosphate [cytosol] + h c H+ [cytosol] | several | 3.2.2.14 | - | -
NCAMUP__cytop: ncam e⇌ncam c | ncam e Nicotinamide [extracellular space] <=> ncam c Nicotinamide [cytosol] | several | - | - | -
PROGLYabcpp__cytop: atp c+h2o c+progly p→adp c+h c+pi c+progly c | progly p L-Prolinylglycine [periplasm] + atp c ATP C10H12N5O13P3 [cytosol] + h2o c H2O H2O [cytosol] => pi c Phosphate [cytosol] + adp c ADP C10H12N5O10P2 [cytosol] + h c H+ [cytosol] + progly c L-Prolinylglycine [cytosol] | several | - | - | -
EX_gal1p_e__cytop: gal1p_e⇌ | gal1p e Alpha-D-Galactose 1-phosphate [extracellular space] => gal1p_e_Alpha-D-Galactose 1-phosphate_C6H11O9P [outside] | several | - | - | -
DGTPtn__cytop: dgtp c⇌dgtp n | dgtp c DGTP C10H12N5O13P3 [cytosol] <=> dgtp n DGTP C10H12N5O13P3 [nucleus] | several | - | - | -
PGP160abcpp__cytop: atp c+h2o c+pgp160 c→adp c+h c+pi c+pgp160 p | pgp160 c Phosphatidylglycerophosphate (dihexadecanoyl, n-C16:0) [cytosol] + atp c ATP C10H12N5O13P3 [cytosol] + h2o c H2O H2O [cytosol] => pi c Phosphate [cytosol] + adp c ADP C10H12N5O10P2 [cytosol] + h c H+ [cytosol] + pgp160 p Phosphatidylglycerophosphate (dihexadecanoyl, n-C16:0) [periplasm] | several | - | NP_217454 | -
EX_23dhbzs3_e__cytop: 23dhbzs3_e⇌ | 23dhbzs3 e 2-3-dihydroxybenzoylserine trimer [extracellular space] => 23dhbzs3_e_2-3-dihydroxybenzoylserine trimer_C30H29N3O16 [outside] | several | - | - | -
EX_hdca_e__cytop: hdca_e⇌ | hdca e Hexadecanoate (n-C16:0) [extracellular space] => hdca_e_Hexadecanoate (n-C16:0)_C16H31O2 [outside] | several | - | - | - Closed in the default model.
PGP180abcpp__cytop: atp c+h2o c+pgp180 c→adp c+h c+pi c+pgp180 p | pgp180 c Phosphatidylglycerophosphate (dioctadecanoyl, n-C18:0) [cytosol] + atp c ATP C10H12N5O13P3 [cytosol] + h2o c H2O H2O [cytosol] => pi c Phosphate [cytosol] + adp c ADP C10H12N5O10P2 [cytosol] + h c H+ [cytosol] + pgp180 p Phosphatidylglycerophosphate (dioctadecanoyl, n-C18:0) [periplasm] | several | - | NP_217454 | -
SK_dna5mtc_c__cytop: dna5mtc_c⇌ | dna5mtc c DNA 5-methylcytosine [cytosol] => dna5mtc_c_DNA 5-methylcytosine_C11H19O8PR2 [outside] | several | - | - | -
12DGR120tipp__cytop: 12dgr120 p→12dgr120 c | 12dgr120 p 1,2-Diacyl-sn-glycerol (didodecanoyl, n-C12:0) [periplasm] => 12dgr120 c 1,2-Diacyl-sn-glycerol (didodecanoyl, n-C12:0) [cytosol] | several | - | - | -
EX_h2o2_e__cytop: h2o2_e⇌ | h2o2_e_Hydrogen peroxide_H2O2 [outside] => h2o2 e Hydrogen peroxide [extracellular space] | several | - | - | -
CO2tm__cytop: co2 c⇌co2 m | co2 c CO2 CO2 [cytosol] <=> co2 m CO2 CO2 [mitochondria] | several | - | - | -
ENLIPAabctex__cytop: atp c+h2o c+enlipa p→adp c+h c+pi c+enlipa e | enlipa p Phosphoethanolamine KDO(2)-lipid (A) [periplasm] + atp c ATP C10H12N5O13P3 [cytosol] + h2o c H2O H2O [cytosol] => pi c Phosphate [cytosol] + adp c ADP C10H12N5O10P2 [cytosol] + h c H+ [cytosol] + enlipa e Phosphoethanolamine KDO(2)-lipid (A) [extracellular space] | several | - | - | -
EX_enlipa_e__cytop: enlipa_e⇌ | enlipa e Phosphoethanolamine KDO(2)-lipid (A) [extracellular space] => enlipa_e_Phosphoethanolamine KDO(2)-lipid (A)_C112H202N3O42P3 [outside] | several | - | - | -
THRt2r_copy1__cytop: h e+thr L e→h c+thr L c | thr L e L-Threonine [extracellular space] + h e H+ [extracellular space] => thr L c L-Threonine [cytosol] + h c H+ [cytosol] | several | - | - | -
ALLabcpp__cytop: atp c+h2o c+all D p→adp c+all D c+h c+pi c | all D p D-Allose [periplasm] + atp c ATP C10H12N5O13P3 [cytosol] + h2o c H2O H2O [cytosol] => pi c Phosphate [cytosol] + adp c ADP C10H12N5O10P2 [cytosol] + h c H+ [cytosol] + all D c D-Allose [cytosol] | several | - | - | -
G3PCabcpp__cytop: atp c+h2o c+g3pc p→adp c+g3pc c+h c+pi c | g3pc p Sn-Glycero-3-phosphocholine [periplasm] + atp c ATP C10H12N5O13P3 [cytosol] + h2o c H2O H2O [cytosol] => pi c Phosphate [cytosol] + adp c ADP C10H12N5O10P2 [cytosol] + h c H+ [cytosol] + g3pc c Sn-Glycero-3-phosphocholine [cytosol] | several | - | NP_218174 and NP_217161 and NP_218383 and NP_215788 and NP_214775 and NP_215715 and NP_217914 and NP_218254 and NP_216073 and NP_217370 and NP_217926 and NP_217173 | -
DTDPtn__cytop: dtdp c⇌dtdp n | dtdp c DTDP C10H13N2O11P2 [cytosol] <=> dtdp n DTDP C10H13N2O11P2 [nucleus] | several | - | - | -
ACCOAtm_1__cytop: accoa c⇌accoa m | accoa c Acetyl-CoA [cytosol] <=> accoa m Acetyl-CoA [mitochondria] | several | - | - | -
PA180abcpp__cytop: atp c+h2o c+pa180 c→adp c+h c+pi c+pa180 p | atp c ATP C10H12N5O13P3 [cytosol] + h2o c H2O H2O [cytosol] + pa180 c 1,2-dioctadecanoyl-sn-glycerol 3-phosphate [cytosol] => pi c Phosphate [cytosol] + adp c ADP C10H12N5O10P2 [cytosol] + h c H+ [cytosol] + pa180 p 1,2-dioctadecanoyl-sn-glycerol 3-phosphate [periplasm] | several | - | NP_217454 | -
CHLabcpp__cytop: atp c+h2o c+chol p→adp c+chol c+h c+pi c | chol p Choline C5H14NO [periplasm] + atp c ATP C10H12N5O13P3 [cytosol] + h2o c H2O H2O [cytosol] => pi c Phosphate [cytosol] + adp c ADP C10H12N5O10P2 [cytosol] + h c H+ [cytosol] + chol c Choline C5H14NO [cytosol] | several | - | - | -
GLNt2r__cytop: gln L e+h e→gln L c+h c | h e H+ [extracellular space] + gln L e L-Glutamine [extracellular space] => h c H+ [cytosol] + gln L c L-Glutamine [cytosol] | several | - | - | -
GLNtm__cytop: gln L c→gln L m | gln L c L-Glutamine [cytosol] => gln L m L-Glutamine [mitochondria] | several | - | - | -
12DGR161tipp__cytop: 12dgr161 p→12dgr161 c | 12dgr161 p 1,2-Diacyl-sn-glycerol (dihexadec-9-enoyl, n-C16:1) [periplasm] => 12dgr161 c 1,2-Diacyl-sn-glycerol (dihexadec-9-enoyl, n-C16:1) [cytosol] | several | - | - | -
12DGR141tipp__cytop: 12dgr141 p→12dgr141 c | 12dgr141 p 1,2-Diacyl-sn-glycerol (ditetradec-7-enoyl, n-C14:1) [periplasm] => 12dgr141 c 1,2-Diacyl-sn-glycerol (ditetradec-7-enoyl, n-C14:1) [cytosol] | several | - | - | -
GLYCt__cytop: glyc c⇌glyc e | glyc c Glycerol [cytosol] <=> glyc e Glycerol [extracellular space] | several | - | - | -
EX_ump_e__cytop: ump_e⇌ | ump e UMP C9H11N2O9P [extracellular space] => ump_e_UMP C9H11N2O9P_C9H11N2O9P [outside] | several | - | - | -
H2Otm__cytop: h2o c⇌h2o m | h2o c H2O H2O [cytosol] <=> h2o m H2O H2O [mitochondria] | several | - | - | -
RBLLtg__cytop: rbl L c⇌rbl L x | rbl L c L-Ribulose [cytosol] <=> rbl L x L-Ribulose [peroxisome/glyoxysome] | several | - | - | -
ISETACabcpp__cytop: atp c+h2o c+isetac p→adp c+h c+isetac c+pi c | isetac p Isethionic acid [periplasm] + atp c ATP C10H12N5O13P3 [cytosol] + h2o c H2O H2O [cytosol] => pi c Phosphate [cytosol] + adp c ADP C10H12N5O10P2 [cytosol] + h c H+ [cytosol] + isetac c Isethionic acid [cytosol] | several | - | - | -
GLUt2r_copy1__cytop: glu L e+h e→glu L c+h c | glu L e L-Glutamate [extracellular space] + h e H+ [extracellular space] => h c H+ [cytosol] + glu L c L-Glutamate [cytosol] | several | - | - | -
QUIN2tpp__cytop: quin p⇌quin c | quin p Quinate [periplasm] <=> quin c Quinate [cytosol] | several | - | - | -
EX_fe2_e__cytop: fe2_e⇌ | fe2 e Fe2+ mitochondria [extracellular space] <=> fe2_e_Fe2+ mitochondria_Fe [outside] | several | - | - | -
ADOCBLabcpp__cytop: atp c+h2o c+adocbl p→adocbl c+adp c+h c+pi c | adocbl p Adenosylcobalamin [periplasm] + atp c ATP C10H12N5O13P3 [cytosol] + h2o c H2O H2O [cytosol] => pi c Phosphate [cytosol] + adp c ADP C10H12N5O10P2 [cytosol] + h c H+ [cytosol] + adocbl c Adenosylcobalamin [cytosol] | several | - | - | -
EX_h2o_e__cytop: h2o_e⇌ | h2o e H2O H2O [extracellular space] <=> h2o_e_H2O H2O_H2O [outside] | several | - | - | -
FE3HOXabcpp__cytop: atp c+h2o c+fe3hox p→adp c+fe3hox c+h c+pi c | fe3hox p Fe(III)hydroxamate [periplasm] + atp c ATP C10H12N5O13P3 [cytosol] + h2o c H2O H2O [cytosol] => pi c Phosphate [cytosol] + adp c ADP C10H12N5O10P2 [cytosol] + h c H+ [cytosol] + fe3hox c Fe(III)hydroxamate [cytosol] | several | - | - | -
EX_salcn_e__cytop: salcn_e⇌ | salcn e Salicin C13H18O7 [extracellular space] => salcn_e_Salicin C13H18O7_C13H18O7 [outside] | several | - | - | -
TSULabcpp__cytop: atp c+h2o c+tsul p→adp c+h c+pi c+tsul c | tsul p Thiosulfate [periplasm] + atp c ATP C10H12N5O13P3 [cytosol] + h2o c H2O H2O [cytosol] => pi c Phosphate [cytosol] + adp c ADP C10H12N5O10P2 [cytosol] + h c H+ [cytosol] + tsul c Thiosulfate [cytosol] | several | 3.6.3.25 | NP_218298 and NP_216867 and NP_217874 and NP_217370 | -
GTHOXtm__cytop: gthox c⇌gthox m | gthox c Oxidized glutathione [cytosol] <=> gthox m Oxidized glutathione [mitochondria] | several | - | - | -
GTHOXtg__cytop: gthox c⇌gthox x | gthox c Oxidized glutathione [cytosol] <=> gthox x Oxidized glutathione [peroxisome/glyoxysome] | several | - | - | -
EX_r5p_e__cytop: r5p_e⇌ | r5p e Alpha-D-Ribose 5-phosphate [extracellular space] => r5p_e_Alpha-D-Ribose 5-phosphate_C5H9O8P [outside] | several | - | - | -